# Arginine biosynthesis - Synechococcus sp. CC9605
KEGG pathway syd00220
Organism: Synechococcus sp. CC9605 (Prokaryotes > Bacteria > Cyanobacteriota > Synechococcus)
Genes are placed on KEGG's reference pathway by orthology. The organism may not use every step.
Class: Metabolism > Amino acid metabolism

Ornithine biosynthesis, glutamate => ornithine (module M00028, complete in this genome):
1. L-Glutamate => N-Acetyl-L-glutamate. Acetyl-CoA + L-Glutamate <=> CoA + N-Acetyl-L-glutamate (R00259, EC 2.3.1.1). Catalysed by glutamate N-acetyltransferase / amino-acid N-acetyltransferase: Syncc9605_2489.
2. N-Acetyl-L-glutamate => N-Acetyl-L-glutamate 5-phosphate. ATP + N-Acetyl-L-glutamate <=> ADP + N-Acetyl-L-glutamate 5-phosphate (R02649, EC 2.7.2.8). Catalysed by acetylglutamate kinase: Syncc9605_0684.
3. N-Acetyl-L-glutamate 5-phosphate => N-Acetyl-L-glutamate 5-semialdehyde. N-Acetyl-L-glutamate 5-semialdehyde + Orthophosphate + NADP+ <=> N-Acetyl-L-glutamate 5-phosphate + NADPH + H+ (R03443, EC 1.2.1.38). Catalysed by N-acetyl-gamma-glutamyl-phosphate reductase: Syncc9605_1389.
4. N-Acetyl-L-glutamate 5-semialdehyde => N-Acetylornithine. N-Acetylornithine + 2-Oxoglutarate <=> N-Acetyl-L-glutamate 5-semialdehyde + L-Glutamate (R02283, EC 2.6.1.11). Catalysed by acetylornithine/N-succinyldiaminopimelate aminotransferase: Syncc9605_0858.
5. N-Acetylornithine <=> L-Ornithine. N-Acetylornithine + L-Glutamate <=> L-Ornithine + N-Acetyl-L-glutamate (R02282, EC 2.3.1.35). Catalysed by glutamate N-acetyltransferase / amino-acid N-acetyltransferase: Syncc9605_2489.

Arginine biosynthesis, ornithine => arginine (module M00844, complete in this genome):
1. Carbamoyl phosphate + L-Ornithine => L-Citrulline. Carbamoyl phosphate + L-Ornithine <=> Orthophosphate + L-Citrulline (R01398, EC 2.1.3.3). Catalysed by ornithine carbamoyltransferase: Syncc9605_0926.
2. L-Citrulline + L-Aspartate => N-(L-Arginino)succinate. ATP + L-Citrulline + L-Aspartate <=> AMP + Diphosphate + N-(L-Arginino)succinate (R01954, EC 6.3.4.5). Catalysed by argininosuccinate synthase: Syncc9605_2679.
3. N-(L-Arginino)succinate => L-Arginine + Fumarate. N-(L-Arginino)succinate <=> Fumarate + L-Arginine (R01086, EC 4.3.2.1). Catalysed by argininosuccinate lyase: Syncc9605_0013.

Further reactions:
- Ammonia => L-Glutamine. ATP + L-Glutamate + Ammonia <=> ADP + Orthophosphate + L-Glutamine (R00253, EC 6.3.1.2). Catalysed by glutamine synthetase: Syncc9605_1205.
- L-Glutamine => Ammonia. L-Glutamine + H2O <=> L-Glutamate + Ammonia (R00256, EC 3.5.1.2). Catalysed by phosphoribosylformylglycinamidine synthase subunit PurQ / glutaminase: Syncc9605_1853.
- Urea => Ammonia + HCO3-. Urea + 2 H2O <=> HCO3- + 2 Ammonia (R13420, EC 3.5.1.5). Catalysed by urease subunit alpha: Syncc9605_2627; urease subunit beta: Syncc9605_2626; urease subunit gamma: Syncc9605_2625.
- 2-Oxoglutarate => L-Glutamate. L-Aspartate + 2-Oxoglutarate <=> Oxaloacetate + L-Glutamate (R00355, EC 2.6.1.1). Catalysed by aspartate aminotransferase: Syncc9605_1295.

Modules complete in this genome:
- Ornithine biosynthesis, glutamate => ornithine (M00028)
- Arginine biosynthesis, ornithine => arginine (M00844)
